Tryptophan metabolism in Escherichia coli 2860650
Subsystem of AGORA2 Escherichia coli 2860650, a genome-scale metabolic model of Escherichia coli 2860650, version 2.01. It holds 18 reactions and 26 genes.

1. 5-Hydroxy-L-Tryptophan Decarboxy-Lyase (5HLTDL), EC 4.1.1.28
   5-hydroxy-L-tryptophan + H+ => CO2 + Serotonin  (cytosol)
   Genes: WP_001005579.1 or EC2860650_RS23815

2. 5-Hydroxykynurenamine Decarboxy-Lyase (5HXKYNDCL), EC 4.1.1.28
   5-hydroxykynurenine + H+ => 5-Hydroxykynurenamine + CO2  (cytosol)
   Genes: EC2860650_RS23815 or WP_001005579.1

3. Acetyl Coenzyme A C-Acetyltransferase (ACACT1r), EC 2.3.1.9
   2 Acetyl-CoA <=> Acetoacetyl-CoA + CoA  (cytosol)
   Genes: (WP_000531954.1 or EC2860650_RS23125 or EC2860650_RS14670 or WP_000438729.1) or (WP_001399311.1 or EC2860650_RS23125 or EC2860650_RS14670 or EC2860650_RS17475)

4. anthranilate synthase (ANS), EC 4.1.3.27
   chorismate + L-glutamine => anthranilate + L-glutamate + H+ + Pyruvate  (cytosol)
   Genes: 1116022.3.1800_2_5.peg or 1116022.3.1801_1.peg

5. anthranilate phosphoribosyltransferase (ANPRT), EC 2.4.2.18
   anthranilate + 5-Phospho-alpha-D-ribose 1-diphosphate => Diphosphate + N-(5-Phospho-D-ribosyl)anthranilate  (cytosol)
   Genes: 1116022.3.1800_2_5.peg

6. phosphoribosylanthranilate isomerase (PRAI), EC 5.3.1.24
   N-(5-Phospho-D-ribosyl)anthranilate <=> 1-(2-Carboxyphenylamino)-1-deoxy-D-ribulose 5-phosphate  (cytosol)
   Genes: 1116022.3.1799_9_6.peg

7. indole-3-glycerol-phosphate synthase (IGPS), EC 4.1.1.48
   1-(2-Carboxyphenylamino)-1-deoxy-D-ribulose 5-phosphate + H+ => C-(3-Indolyl)-glycerol 3-phosphate + CO2 + H2O  (cytosol)
   Genes: 1116022.3.1799_9_6.peg

8. tryptophan synthase (indoleglycerol phosphate) (TRPS1), EC 4.2.1.20
   C-(3-Indolyl)-glycerol 3-phosphate + L-serine => Glyceraldehyde 3-phosphate + H2O + L-tryptophan  (cytosol)
   Genes: 1116022.3.1797_10.peg or 1116022.3.1798_11.peg

9. (1S,2R)-1-C-(indol-3-yl)glycerol 3-phosphate (TRPS3r), EC 4.2.1.20
   C-(3-Indolyl)-glycerol 3-phosphate <=> Glyceraldehyde 3-phosphate + Indole  (cytosol)
   Genes: (EC2860650_RS09145 and EC2860650_RS09140) or EC2860650_RS03660

10. tryptophan synthase (indole) (TRPS2), EC 4.2.1.122, 4.2.1.20
   Indole + L-serine => H2O + L-tryptophan  (cytosol)
   Genes: (EC2860650_RS09145 and EC2860650_RS09140) or EC2860650_RS03660

11. L-Tryptophan Decarboxy-Lyase (LTDCL), EC 4.1.1.28
   H+ + L-tryptophan => CO2 + Tryptamine  (cytosol)
   Genes: WP_001005579.1 or EC2860650_RS23815

12. Tryptophan 2-monooxygenase (L_TRPCOO), EC 1.13.12.3
   O2 + L-tryptophan => CO2 + H2O + Indole-3-acetamide  (cytosol)

13. Tryptophanase (L-tryptophan) irreversible (TRPAS2i)
   H2O + L-tryptophan => Indole + Ammonium + Pyruvate  (cytosol)

14. anthranilate synthase 2 (ANS2), EC 4.1.3.27
   chorismate + Ammonium => anthranilate + H2O + H+ + Pyruvate  (cytosol)
   Genes: (EC2860650_RS09155 and EC2860650_RS09160) or (WP_000052173.1 or EC2860650_RS03495)

15. 5-(2-Formylethyl)-4,6-dihydroxypicolinate: NADP+ Oxidoreductase (FEDHPNTOR)
   5-(beta-Formylethyl)-4,6-dihydroxypicolinate + H2O + NADP+ <=> 5-(beta-Carboxyethyl)-4,6-dihydroxypicolinate + 2 H+ + NADPH  (cytosol)
   Genes: WP_000799956.1 or WP_001289162.1 or EC2860650_RS20965

16. 5-(2-Formylethyl)-4,6-dihydroxypicolinate: NAD+ Oxidoreductase (FEDHPOR)
   5-(beta-Formylethyl)-4,6-dihydroxypicolinate + H2O + NAD+ <=> 5-(beta-Carboxyethyl)-4,6-dihydroxypicolinate + 2 H+ + NADH  (cytosol)
   Genes: EC2860650_RS20965 or WP_001289162.1 or WP_000799956.1

17. Catalase (HMR_4227), EC 1.11.1.6
   2 3-hydroxyanthranilate + 4 O2 => Cinnavalininate + 2 Hydrogen peroxide + 4 H+ + 2 superoxide  (cytosol)
   Genes: EC2860650_RS11910 or EC2860650_RS23745

18. Picolinic Acid Decarboxylase (PCLAD), EC 4.1.1.45
   cis,cis-2-amino-3-(3-oxoprop-1-enyl)but-2-enedioate + H+ => 2-aminomuconate 6-semialdehyde(1-) + CO2  (cytosol)
   Genes: WP_001265681.1